AGORA2 Pseudoalteromonas arctica A 37 1 2: ROS detoxification
Organism: Pseudoalteromonas arctica A 37 1 2
3 reactions and 8 genes.
Reactions are grouped by the subsystem they have in other AGORA2 strains.

reaction | equation | compartment | EC | gene rule | PMID
SPODM: Superoxide Dismutase | 2 proton + 2 superoxide => Hydrogen peroxide + O2 | cytoplasm | 1.15.1.1 | PARC_RS19365 or PARC_RS06405 or sodC [PARC_RS03515] | -
THIORDXi: hydrogen peroxide reductase (thioredoxin) | Hydrogen peroxide + Reduced thioredoxin => 2 Water + Oxidized thioredoxin | cytoplasm | 1.11.1.7 | trxA [PARC_RS16870] or PARC_RS02990 | -
r0010: Hydrogen-Peroxide:Hydrogen-Peroxide Oxidoreductase Ec:1.11.1.6 | 2 Hydrogen peroxide => 2 Water + O2 | cytoplasm | 1.11.1.6 | PARC_RS18725 or PARC_RS03600 or katG [PARC_RS17915] | -